A KEGG organism pathway
Organism: Pseudomonas aeruginosa PAO1 (Prokaryotes > Bacteria > other Gammaproteobacteria > Pseudomonas) (part 10 of 10)
The steps and any description are KEGG's general ones. This genome's genes are matched to them by orthology.

[Further reactions]
2-Keto-D-gluconic acid <=> D-Gluconic acid. D-Gluconic acid + FAD <=> 2-Keto-D-gluconic acid + FADH2 (R01741, EC 1.1.99.3). Catalysed by gluconate 2-dehydrogenase alpha chain: PA2265; gluconate 2-dehydrogenase gamma chain: PA2264; gluconate 2-dehydrogenase (acceptor) , cytochrome c subunit: PA2266.
O-Acetyl-L-homoserine <=> L-Homoserine. Acetyl-CoA + L-Homoserine <=> CoA + O-Acetyl-L-homoserine (R01776, EC 2.3.1.31). Catalysed by homoserine O-acetyltransferase/O-succinyltransferase: metX.
Quinate <=> 3-Dehydroquinate. Quinate + NAD+ <=> 3-Dehydroquinate + NADH + H+ (R01872, EC 1.1.1.24). Catalysed by quinate/shikimate dehydrogenase (NAD+): PA0244.
O-Acetyl-L-homoserine <=> L-Homocysteine. O-Acetyl-L-homoserine + Thiosulfate + Thioredoxin + H+ <=> L-Homocysteine + Sulfite + Thioredoxin disulfide + Acetate (R02026). Catalysed by O-acetylhomoserine (thiol)-lyase: metY.
Imidazole-4-acetaldehyde <=> Imidazole-4-acetate. Imidazole-4-acetaldehyde + NAD+ + H2O <=> Imidazole-4-acetate + NADH + H+ (R04065, EC 1.2.1.3). Catalysed by aldehyde dehydrogenase (NAD+): PA1027, PA4899.
N-Methylhistamine <=> Methylimidazole acetaldehyde. N-Methylhistamine + H2O + Oxygen <=> Methylimidazole acetaldehyde + Ammonia + Hydrogen peroxide (R04674, EC 1.4.3.4). Catalysed by monoamine oxidase: PA0421.
Nicotinamide-beta-riboside <=> Nicotinamide D-ribonucleotide. Nicotinamide D-ribonucleotide + H2O <=> Nicotinamide-beta-riboside + Orthophosphate (R02323, EC 3.1.3.5). Catalysed by 5'/3'-nucleotidase: surE.
Nicotinamide D-ribonucleotide <=> NAD+. NAD+ + H2O <=> AMP + Nicotinamide D-ribonucleotide (R00103, EC 3.6.1.22, 3.6.1.9). Catalysed by NAD+ diphosphatase: PA1823; nucleoside triphosphate diphosphatase: PA0935.
Nicotinamide D-ribonucleotide <=> NAD+. ATP + Nicotinamide D-ribonucleotide <=> Diphosphate + NAD+ (R00137, EC 2.7.7.18). Catalysed by nicotinate-nucleotide adenylyltransferase: nadD.
Nicotinamide D-ribonucleotide <=> Nicotinate D-ribonucleotide. Nicotinamide D-ribonucleotide + H2O <=> Nicotinate D-ribonucleotide + Ammonia (R02322, EC 3.5.1.42). Catalysed by nicotinamide-nucleotide amidase: PA2141, PA3618.
Deoxyuridine <=> dUMP. dUMP + H2O <=> Deoxyuridine + Orthophosphate (R02102, EC 3.1.3.5). Catalysed by 5'/3'-nucleotidase: surE.
(R)-S-Lactoylglutathione <=> Methylglyoxal. (R)-S-Lactoylglutathione <=> Glutathione + Methylglyoxal (R02530, EC 4.4.1.5). Catalysed by lactoylglutathione lyase: gloA2 (PA0710), gloA1 (PA3524), gloA3 (PA5111).
2-Keto-D-gluconic acid <=> 6-Phospho-2-dehydro-D-gluconate. ATP + 2-Keto-D-gluconic acid <=> ADP + 6-Phospho-2-dehydro-D-gluconate (R02658, EC 2.7.1.13). Catalysed by dehydrogluconokinase: PA2261.
6-Phospho-2-dehydro-D-gluconate <=> 6-Phospho-D-gluconate. 6-Phospho-D-gluconate + NAD+ <=> 6-Phospho-2-dehydro-D-gluconate + NADH + H+ (R02032, EC 1.1.1.43). Catalysed by phosphogluconate 2-dehydrogenase: PA2263.
6-Phospho-2-dehydro-D-gluconate <=> 6-Phospho-D-gluconate. 6-Phospho-D-gluconate + NADP+ <=> 6-Phospho-2-dehydro-D-gluconate + NADPH + H+ (R02034, EC 1.1.1.43). Catalysed by phosphogluconate 2-dehydrogenase: PA2263.
beta-D-Fructose 6-phosphate <=> alpha-D-Glucose 6-phosphate. alpha-D-Glucose 6-phosphate <=> beta-D-Fructose 6-phosphate (R02740, EC 5.3.1.9). Catalysed by glucose-6-phosphate isomerase: pgi.
2-Deoxy-D-ribose 5-phosphate <=> Deoxyribose. 2-Deoxy-D-ribose 5-phosphate + ADP <=> Deoxyribose + ATP (R02750, EC 2.7.1.15). Catalysed by ribokinase: rbsK.
3-Oxoacyl-[acyl-carrier protein] <=> (3R)-3-Hydroxyacyl-[acyl-carrier protein]. (3R)-3-Hydroxyacyl-[acyl-carrier protein] + NADP+ <=> 3-Oxoacyl-[acyl-carrier protein] + NADPH + H+ (R02767, EC 1.1.1.100). Catalysed by 3-oxoacyl-[acyl-carrier protein] reductase: PA0182, PA1470, fabG, PA4089, speA, PA4786, PA5524.
(3R)-3-Hydroxyacyl-[acyl-carrier protein] <=> trans-2,3-Dehydroacyl-[acyl-carrier protein]. (3R)-3-Hydroxyacyl-[acyl-carrier protein] <=> trans-2,3-Dehydroacyl-[acyl-carrier protein] + H2O (R10208, EC 4.2.1.59). Catalysed by 3-hydroxyacyl-[acyl-carrier protein] dehydratase / trans-2-decenoyl-[acyl-carrier protein] isomerase: fabA; 3-hydroxyacyl-[acyl-carrier-protein] dehydratase: fabZ.
UDP-N-acetylmuramoyl-L-alanine <=> UDP-N-acetylmuramoyl-L-alanyl-D-glutamate. ATP + UDP-N-acetylmuramoyl-L-alanine + D-Glutamate <=> ADP + Orthophosphate + UDP-N-acetylmuramoyl-L-alanyl-D-glutamate (R02783, EC 6.3.2.9). Catalysed by UDP-N-acetylmuramoylalanine--D-glutamate ligase: murD (PA4414).
UDP-N-acetylmuramoyl-L-alanyl-gamma-D-glutamyl-L-lysine <=> UDPMurNAc(oyl-L-Ala-D-gamma-Glu-L-Lys-D-Ala-D-Ala). ATP + UDP-N-acetylmuramoyl-L-alanyl-gamma-D-glutamyl-L-lysine + D-Alanyl-D-alanine <=> ADP + Orthophosphate + UDPMurNAc(oyl-L-Ala-D-gamma-Glu-L-Lys-D-Ala-D-Ala) (R04573, EC 6.3.2.10). Catalysed by UDP-N-acetylmuramoyl-tripeptide--D-alanyl-D-alanine ligase: murF.
UDPMurNAc(oyl-L-Ala-D-gamma-Glu-L-Lys-D-Ala-D-Ala) <=> MurAc(oyl-L-Ala-D-gamma-Glu-L-Lys-D-Ala-D-Ala)-diphospho-undecaprenol. UDPMurNAc(oyl-L-Ala-D-gamma-Glu-L-Lys-D-Ala-D-Ala) + di-trans,poly-cis-Undecaprenyl phosphate <=> UMP + MurAc(oyl-L-Ala-D-gamma-Glu-L-Lys-D-Ala-D-Ala)-diphospho-undecaprenol (R05629, EC 2.7.8.13). Catalysed by phospho-N-acetylmuramoyl-pentapeptide-transferase: mraY.
MurAc(oyl-L-Ala-D-gamma-Glu-L-Lys-D-Ala-D-Ala)-diphospho-undecaprenol <=> Undecaprenyl-diphospho-N-acetylmuramoyl-(N-acetylglucosamine)-L-alanyl-gamma-D-glutamyl-L-lysyl-D-alanyl-D-alanine. MurAc(oyl-L-Ala-D-gamma-Glu-L-Lys-D-Ala-D-Ala)-diphospho-undecaprenol + UDP-N-acetyl-alpha-D-glucosamine <=> Undecaprenyl-diphospho-N-acetylmuramoyl-(N-acetylglucosamine)-L-alanyl-gamma-D-glutamyl-L-lysyl-D-alanyl-D-alanine + UDP (R05662, EC 2.4.1.227). Catalysed by UDP-N-acetylglucosamine--N-acetylmuramyl-(pentapeptide) pyrophosphoryl-undecaprenol N-acetylglucosamine transferase: murG.
XTP <=> Xanthosine 5'-phosphate. XTP + H2O <=> Xanthosine 5'-phosphate + Diphosphate (R02720, EC 3.6.1.66). Catalysed by XTP/dITP diphosphohydrolase: PA0387.
5-Hydroxyindoleacetaldehyde <=> Serotonin. Serotonin + H2O + Oxygen <=> 5-Hydroxyindoleacetaldehyde + Ammonia + Hydrogen peroxide (R02908, EC 1.4.3.4). Catalysed by monoamine oxidase: PA0421.
Pantetheine <=> Pantetheine 4'-phosphate. ATP + Pantetheine <=> ADP + Pantetheine 4'-phosphate (R02971, EC 2.7.1.33). Catalysed by type III pantothenate kinase: PA4279.
UDP-N-acetylmuramoyl-L-alanine <=> UDP-N-acetylmuramate. ATP + UDP-N-acetylmuramate + L-Alanine <=> ADP + Orthophosphate + UDP-N-acetylmuramoyl-L-alanine (R03193, EC 6.3.2.8). Catalysed by UDP-N-acetylmuramate--alanine ligase: murC (PA4411).
4-Trimethylammoniobutanal <=> 4-Trimethylammoniobutanoate. 4-Trimethylammoniobutanal + NAD+ + H2O <=> 4-Trimethylammoniobutanoate + NADH + H+ (R03283, EC 1.2.1.3). Catalysed by aldehyde dehydrogenase (NAD+): PA1027, PA4899.
3-Hydroxyphenylacetate <=> 3,4-Dihydroxyphenylacetate. 3-Hydroxyphenylacetate + Oxygen + NADH + H+ <=> 3,4-Dihydroxyphenylacetate + NAD+ + H2O (R03299, EC 1.14.14.9). Catalysed by 4-hydroxyphenylacetate 3-monooxygenase: hpaA; flavin reductase (NADH): hpaC.
2-Carboxy-2,5-dihydro-5-oxofuran-2-acetate <=> 3-Carboxy-cis,cis-muconate (R03307, EC 5.5.1.2). Catalysed by 3-carboxy-cis,cis-muconate cycloisomerase: pcaB (PA0230).
3-Carboxy-cis,cis-muconate <=> 3,4-Dihydroxybenzoate. 3,4-Dihydroxybenzoate + Oxygen <=> 3-Carboxy-cis,cis-muconate (R01631, EC 1.13.11.3). Catalysed by protocatechuate 3,4-dioxygenase, alpha subunit: pcaG (PA0154); protocatechuate 3,4-dioxygenase, beta subunit: pcaH (PA0153).
2-Carboxy-2,5-dihydro-5-oxofuran-2-acetate <=> 2-Oxo-2,3-dihydrofuran-5-acetate. 2-Carboxy-2,5-dihydro-5-oxofuran-2-acetate <=> 2-Oxo-2,3-dihydrofuran-5-acetate + CO2 (R03470, EC 4.1.1.44). Catalysed by 4-carboxymuconolactone decarboxylase: pcaC (PA0232), PA4486.
3'-AMP <=> Adenosine. 3'-AMP + H2O <=> Adenosine + Orthophosphate (R01562, EC 3.1.3.6). Catalysed by 5'/3'-nucleotidase: surE.
3'-UMP <=> Uridine. 3'-UMP + H2O <=> Uridine + Orthophosphate (R01877, EC 3.1.3.6). Catalysed by 5'/3'-nucleotidase: surE.
Cyanate <=> Carbamate. Cyanate + H+ + HCO3- <=> CO2 + Carbamate (R03546, EC 4.2.1.104). Catalysed by cyanate lyase: cynS (PA2052).
Carbamate <=> Carbamoyl phosphate. ATP + Carbamate <=> ADP + Carbamoyl phosphate (R01395, EC 2.7.2.2, 6.3.5.5). Catalysed by carbamate kinase: arcC; carbamoyl-phosphate synthase large subunit: carB; carbamoyl-phosphate synthase small subunit: carA.
Hydrogen selenide <=> Selenophosphoric acid. ATP + Hydrogen selenide + H2O <=> AMP + Selenophosphoric acid + Orthophosphate (R03595, EC 2.7.9.3). Catalysed by selenide, water dikinase: selD (PA1642).
Selenophosphoric acid <=> L-Selenocysteinyl-tRNA(Sec). L-Seryl-tRNA(Sec) + Selenophosphoric acid <=> L-Selenocysteinyl-tRNA(Sec) + Orthophosphate (R08219, EC 2.9.1.1). Catalysed by L-seryl-tRNA(Ser) seleniumtransferase: selA (PA4808).
Glutaminyl-tRNA <=> L-Glutamine. ATP + L-Glutamine + tRNA(Gln) <=> AMP + Diphosphate + Glutaminyl-tRNA (R03652, EC 6.1.1.18). Catalysed by glutaminyl-tRNA synthetase: glnS (PA1794).
Aminoacetone <=> Methylglyoxal. Aminoacetone + H2O + Oxygen <=> Methylglyoxal + Ammonia + Hydrogen peroxide (R02529, EC 1.4.3.4). Catalysed by monoamine oxidase: PA0421.
Phylloquinone <=> Phylloquinol. Phylloquinone + NADH + H+ <=> Phylloquinol + NAD+ (R03816, EC 1.6.5.2). Catalysed by NAD(P)H dehydrogenase (quinone): PA0853, PA1224, PA1225, PA4975; NAD(P)H dehydrogenase (quinone): wrbA.
Glutaminyl-tRNA <=> L-Glutamyl-tRNA(Gln). Glutaminyl-tRNA + L-Glutamate + Orthophosphate + ADP <=> L-Glutamyl-tRNA(Gln) + L-Glutamine + ATP + H2O (R03905, EC 6.3.5.7). Catalysed by aspartyl-tRNA(Asn)/glutamyl-tRNA(Gln) amidotransferase subunit A: gatA (PA4483); aspartyl-tRNA(Asn)/glutamyl-tRNA(Gln) amidotransferase subunit B: gatB (PA4484); aspartyl-tRNA(Asn)/glutamyl-tRNA(Gln) amidotransferase subunit C: gatC (PA4482).
3'-CMP <=> Cytidine. 3'-CMP + H2O <=> Cytidine + Orthophosphate (R02370, EC 3.1.3.6). Catalysed by 5'/3'-nucleotidase: surE.
Chloranil <=> Tetrachlorohydroquinone. Tetrachlorohydroquinone + NAD+ <=> Chloranil + NADH + H+ (R11585, EC 1.1.1.404). Catalysed by tetrachlorobenzoquinone reductase: PA3498.
2-Hydroxyglutarate <=> 2-Hydroxyglutaryl-CoA. Acetyl-CoA + 2-Hydroxyglutarate <=> Acetate + 2-Hydroxyglutaryl-CoA (R04000, EC 2.8.3.12). Catalysed by glutaconate CoA-transferase, subunit A: PA0226; glutaconate CoA-transferase, subunit B: PA0227.
3-Hydroxyisovaleryl-CoA <=> 3-Methylcrotonyl-CoA. 3-Hydroxyisovaleryl-CoA <=> 3-Methylcrotonyl-CoA + H2O (R04137, EC 4.2.1.17). Catalysed by enoyl-CoA hydratase: PA1629, PA1748, PA1821, PA3426, PA3591; 3-hydroxyacyl-CoA dehydrogenase / enoyl-CoA hydratase / 3-hydroxybutyryl-CoA epimerase: PA1737; 3-hydroxyacyl-CoA dehydrogenase / enoyl-CoA hydratase / 3-hydroxybutyryl-CoA epimerase / enoyl-CoA isomerase: faoA.
2-Aminoethylphosphonate <=> Phosphonoacetaldehyde. 2-Aminoethylphosphonate + Pyruvate <=> Phosphonoacetaldehyde + L-Alanine (R04152, EC 2.6.1.37). Catalysed by 2-aminoethylphosphonate-pyruvate transaminase: phnW (PA1310).
(2S,3S)-3-Hydroxy-2-methylbutanoyl-CoA <=> 2-Methylacetoacetyl-CoA. (2S,3S)-3-Hydroxy-2-methylbutanoyl-CoA + NAD+ <=> 2-Methylacetoacetyl-CoA + NADH + H+ (R04203, EC 1.1.1.35). Catalysed by 3-hydroxyacyl-CoA dehydrogenase / enoyl-CoA hydratase / 3-hydroxybutyryl-CoA epimerase: PA1737; 3-hydroxyacyl-CoA dehydrogenase / enoyl-CoA hydratase / 3-hydroxybutyryl-CoA epimerase / enoyl-CoA isomerase: faoA.
(2S,3S)-3-Hydroxy-2-methylbutanoyl-CoA <=> 2-Methylbut-2-enoyl-CoA. (2S,3S)-3-Hydroxy-2-methylbutanoyl-CoA <=> 2-Methylbut-2-enoyl-CoA + H2O (R04204, EC 4.2.1.17). Catalysed by enoyl-CoA hydratase: PA1629, PA1748, PA1821, PA3426, PA3591; 3-hydroxyacyl-CoA dehydrogenase / enoyl-CoA hydratase / 3-hydroxybutyryl-CoA epimerase: PA1737; 3-hydroxyacyl-CoA dehydrogenase / enoyl-CoA hydratase / 3-hydroxybutyryl-CoA epimerase / enoyl-CoA isomerase: faoA.
2-Methylbut-2-enoyl-CoA <=> (S)-2-Methylbutanoyl-CoA. (S)-2-Methylbutanoyl-CoA + Acceptor <=> 2-Methylbut-2-enoyl-CoA + Reduced acceptor (R03172, EC 1.3.8.1, 1.3.8.7). Catalysed by butyryl-CoA dehydrogenase: PA2552; acyl-CoA dehydrogenase: PA0879, PA1535, PA2550, PA3593, PA4979, PA4994.
trans-3-Hydroxy-L-proline <=> 1-Pyrroline-2-carboxylate. trans-3-Hydroxy-L-proline <=> 1-Pyrroline-2-carboxylate + H2O (R04374, EC 4.2.1.77). Catalysed by trans-L-3-hydroxyproline dehydratase: PA1255.
O-1-Alk-1-enyl-2-acyl-sn-glycero-3-phosphoethanolamine <=> 1-Alkenyl-2-acylglycerol. O-1-Alk-1-enyl-2-acyl-sn-glycero-3-phosphoethanolamine + H2O <=> 1-Alkenyl-2-acylglycerol + Ethanolamine phosphate (R07381, EC 3.1.4.3). Catalysed by phospholipase C: plcH, plcN.
5-Hydroxyindoleacetaldehyde <=> 5-Hydroxyindoleacetate. 5-Hydroxyindoleacetaldehyde + NAD+ + H2O <=> 5-Hydroxyindoleacetate + H+ + NADH (R04903, EC 1.2.1.3). Catalysed by aldehyde dehydrogenase (NAD+): PA1027, PA4899.
5-Hydroxykynurenamine <=> 4,6-Dihydroxyquinoline. 5-Hydroxykynurenamine + H2O + Oxygen <=> 4,6-Dihydroxyquinoline + Ammonia + Hydrogen peroxide + H2O (R04908, EC 1.4.3.4). Catalysed by monoamine oxidase: PA0421.
Se-Methyl-L-selenocysteine <=> Methaneselenol. Se-Methyl-L-selenocysteine + H2O <=> Pyruvate + Ammonia + Methaneselenol (R09366, EC 4.4.1.1). Catalysed by cystathionine gamma-lyase: PA0400.
Selenohomocysteine <=> L-Selenomethionine. Selenohomocysteine + 5-Methyltetrahydropteroyltri-L-glutamate <=> L-Selenomethionine + Tetrahydropteroyltri-L-glutamate (R09365, EC 2.1.1.13, 2.1.1.14). Catalysed by 5-methyltetrahydrofolate--homocysteine methyltransferase: metH; 5-methyltetrahydropteroyltriglutamate--homocysteine methyltransferase: metE.
L-Selenomethionine <=> Methaneselenol. L-Selenomethionine + H2O <=> Methaneselenol + Ammonia + 2-Oxobutanoate (R04770, EC 4.4.1.1). Catalysed by cystathionine gamma-lyase: PA0400.
L-Selenomethionine <=> Selenomethionyl-tRNA(Met). ATP + L-Selenomethionine + tRNA(Met) <=> AMP + Diphosphate + Selenomethionyl-tRNA(Met) (R04773, EC 6.1.1.10). Catalysed by methionyl-tRNA synthetase: metG (PA3482).
Guanosine 3'-phosphate <=> Guanosine. Guanosine 3'-phosphate + H2O <=> Guanosine + Orthophosphate (R02148, EC 3.1.3.6). Catalysed by 5'/3'-nucleotidase: surE.
Ethanol <=> Acetaldehyde. Ethanol + 2 Ferricytochrome c <=> 2 Ferrocytochrome c + Acetaldehyde + 2 H+ (R05198, EC 1.1.2.8). Catalysed by alcohol dehydrogenase (cytochrome c): exaA (PA1982).
trans-3-Chloroacrylic acid <=> trans-3-Chloroallyl aldehyde. trans-3-Chloroallyl aldehyde + H2O <=> trans-3-Chloroacrylic acid + 2 H+ (R05237, EC 1.2.1.3). Catalysed by aldehyde dehydrogenase (NAD+): PA1027, PA4899.
trans-3-Chloroallyl aldehyde <=> trans-3-Chloro-2-propene-1-ol. trans-3-Chloro-2-propene-1-ol + NAD+ <=> trans-3-Chloroallyl aldehyde + NADH + H+ (R05233, EC 1.1.1.1). Catalysed by S-(hydroxymethyl)glutathione dehydrogenase / alcohol dehydrogenase: adhC; alcohol dehydrogenase, propanol-preferring: adhA.
cis-3-Chloroacrylic acid <=> cis-3-Chloroallyl aldehyde. cis-3-Chloroallyl aldehyde + H2O <=> cis-3-Chloroacrylic acid + 2 H+ (R05238, EC 1.2.1.3). Catalysed by aldehyde dehydrogenase (NAD+): PA1027, PA4899.
cis-3-Chloroallyl aldehyde <=> cis-3-Chloro-2-propene-1-ol. cis-3-Chloro-2-propene-1-ol + NAD+ <=> cis-3-Chloroallyl aldehyde + NADH + H+ (R05234, EC 1.1.1.1). Catalysed by S-(hydroxymethyl)glutathione dehydrogenase / alcohol dehydrogenase: adhC; alcohol dehydrogenase, propanol-preferring: adhA.
Chloroacetic acid <=> Chloroacetaldehyde. Chloroacetaldehyde + NAD+ + H2O <=> Chloroacetic acid + NADH + H+ (R05286, EC 1.2.1.3). Catalysed by aldehyde dehydrogenase (NAD+): PA1027, PA4899.
Chloroacetaldehyde <=> 2-Chloroethanol. 2-Chloroethanol + 2 Ferricytochrome c <=> Chloroacetaldehyde + 2 Ferrocytochrome c + 2 H+ (R05285, EC 1.1.2.8). Catalysed by alcohol dehydrogenase (cytochrome c): exaA.
Chloroacetic acid <=> Glycolate. Chloroacetic acid + H2O <=> Glycolate + Hydrochloric acid (R05287, EC 3.8.1.2, 3.8.1.3). Catalysed by 2-haloacid dehalogenase: PA0810; haloacetate dehalogenase: PA2086.
Adipyl-CoA <=> 5-Carboxy-2-pentenoyl-CoA. Adipyl-CoA + FAD <=> 5-Carboxy-2-pentenoyl-CoA + FADH2 (R06943, EC 1.3.99.-). Catalysed by acyl-CoA dehydrogenase: PA1631.
cis-2-Chloro-4-carboxymethylenebut-2-en-1,4-olide <=> 2-Chloromaleylacetate. cis-2-Chloro-4-carboxymethylenebut-2-en-1,4-olide + H2O <=> 2-Chloromaleylacetate (R05511, EC 3.1.1.45). Catalysed by carboxymethylenebutenolidase: PA2682.
Cobalt-precorrin 3 <=> Cobalt-precorrin 4. Cobalt-precorrin 3 + S-Adenosyl-L-methionine <=> Cobalt-precorrin 4 + S-Adenosyl-L-homocysteine (R05809, EC 2.1.1.131). Catalysed by cobalt-precorrin 5A hydrolase / cobalt-factor III methyltransferase / precorrin-3B C17-methyltransferase: cobJ.
L-Allothreonine <=> Glycine. L-Allothreonine <=> Glycine + Acetaldehyde (R06171, EC 4.1.2.48). Catalysed by threonine aldolase: PA0902, ltaA.
15(S)-HPETE <=> Arachidonate. Arachidonate + Oxygen <=> 15(S)-HPETE (R01593, EC 1.13.11.33). Catalysed by arachidonate 15-lipoxygenase: PA1169.
2-Fluorobenzoate <=> 2-Fluorocyclohexadiene-cis,cis-1,2-diol-1-carboxylate. 2-Fluorobenzoate + NADH + H+ + Oxygen <=> 2-Fluorocyclohexadiene-cis,cis-1,2-diol-1-carboxylate + NAD+ (R08100, EC 1.14.12.10). Catalysed by benzoate/toluate 1,2-dioxygenase subunit alpha: xylX; benzoate/toluate 1,2-dioxygenase subunit beta: xylY; benzoate/toluate 1,2-dioxygenase reductase component: xylZ.
3-Fluorobenzoate <=> 5-Fluorocyclohexadiene-cis,cis-1,2-diol-1-carboxylate. 3-Fluorobenzoate + NADH + H+ + Oxygen <=> 5-Fluorocyclohexadiene-cis,cis-1,2-diol-1-carboxylate + NAD+ (R08109, EC 1.14.12.10). Catalysed by benzoate/toluate 1,2-dioxygenase subunit alpha: xylX; benzoate/toluate 1,2-dioxygenase subunit beta: xylY; benzoate/toluate 1,2-dioxygenase reductase component: xylZ.
5-Fluorocyclohexadiene-cis,cis-1,2-diol-1-carboxylate <=> 4-Fluorocatechol. 5-Fluorocyclohexadiene-cis,cis-1,2-diol-1-carboxylate + NAD+ <=> 4-Fluorocatechol + NADH + CO2 + H+ (R08112, EC 1.3.1.25). Catalysed by dihydroxycyclohexadiene carboxylate dehydrogenase: xylL.
4-Fluorocatechol <=> 3-Fluoro-cis,cis-muconate. 4-Fluorocatechol + Oxygen <=> 3-Fluoro-cis,cis-muconate (R08115, EC 1.13.11.1). Catalysed by catechol 1,2-dioxygenase: catA.
3-Fluoro-cis,cis-muconate <=> 4-Fluoromuconolactone (R08116, EC 5.5.1.1). Catalysed by muconate cycloisomerase: catB.
4-Fluoromuconolactone <=> 2-Maleylacetate. 4-Fluoromuconolactone + H2O <=> 2-Maleylacetate + Hydrofluoric acid (R08121, EC 3.1.1.45). Catalysed by carboxymethylenebutenolidase: PA2682.
4-Fluorobenzoate <=> 4-Fluorocyclohexadiene-cis,cis-1,2-diol-1-carboxylate. 4-Fluorobenzoate + NADH + H+ + Oxygen <=> 4-Fluorocyclohexadiene-cis,cis-1,2-diol-1-carboxylate + NAD+ (R08110, EC 1.14.12.10). Catalysed by benzoate/toluate 1,2-dioxygenase subunit alpha: xylX; benzoate/toluate 1,2-dioxygenase subunit beta: xylY; benzoate/toluate 1,2-dioxygenase reductase component: xylZ.
4-Fluorocyclohexadiene-cis,cis-1,2-diol-1-carboxylate <=> 4-Fluorocatechol. 4-Fluorocyclohexadiene-cis,cis-1,2-diol-1-carboxylate + NAD+ <=> 4-Fluorocatechol + NADH + CO2 + H+ (R08113, EC 1.3.1.25). Catalysed by dihydroxycyclohexadiene carboxylate dehydrogenase: xylL.
Ethanol <=> Acetaldehyde. Ethanol + Ubiquinone <=> Acetaldehyde + Ubiquinol (R09479, EC 1.1.5.5). Catalysed by alcohol dehydrogenase (quinone), cytochrome c subunit: PA2266.
FADH2 <=> FAD. FADH2 + NAD+ <=> FAD + NADH + H+ (R09748, EC 1.5.1.36). Catalysed by flavin reductase (NADH): hpaC.
Reduced riboflavin <=> Riboflavin. Reduced riboflavin + NAD+ <=> Riboflavin + NADH + H+ (R09750, EC 1.5.1.36). Catalysed by flavin reductase (NADH): hpaC.
Linamarin <=> Acetone cyanohydrin. Linamarin + H2O <=> Acetone cyanohydrin + beta-D-Glucose (R10040, EC 3.2.1.21). Catalysed by beta-glucosidase: bglX.
(S)-2-Aminobutanoate <=> 2-Oxobutanoate. (S)-2-Aminobutanoate + 2-Oxoglutarate <=> 2-Oxobutanoate + L-Glutamate (R10991, EC 2.6.1.42). Catalysed by branched-chain amino acid aminotransferase: ilvE.
(S)-2-Aminobutanoate <=> gamma-L-Glutamyl-L-2-aminobutyrate. ATP + L-Glutamate + (S)-2-Aminobutanoate <=> ADP + Orthophosphate + gamma-L-Glutamyl-L-2-aminobutyrate (R10993, EC 6.3.2.2). Catalysed by glutamate---cysteine ligase: gshA.
gamma-L-Glutamyl-L-2-aminobutyrate <=> Ophthalmate. ATP + gamma-L-Glutamyl-L-2-aminobutyrate + Glycine <=> ADP + Orthophosphate + Ophthalmate (R10994, EC 6.3.2.3). Catalysed by glutathione synthase: gshB.
Acyl-[acyl-carrier protein] <=> Acyl phosphate. Acyl-[acyl-carrier protein] + Orthophosphate <=> Acyl phosphate + Acyl-carrier protein (R12240, EC 2.3.1.274). Catalysed by phosphate acyltransferase: plsX (PA2969).
Daidzin <=> Daidzein. Daidzin + H2O <=> Daidzein + beta-D-Glucose (R13051, EC 3.2.1.21). Catalysed by beta-glucosidase: bglX.
Acyl-[acyl-carrier protein] + Malonyl-[acyl-carrier protein] <=> 3-Oxoacyl-[acyl-carrier protein] + CO2 + Acyl-carrier protein (R02768, EC 2.3.1.179, 2.3.1.41). Catalysed by 3-oxoacyl-[acyl-carrier-protein] synthase I: PA0098, fabB; 3-oxoacyl-[acyl-carrier-protein] synthase II: fabF2, fabF1.

[Other genes on the map]
ccoN1 (PA1554): cbb3-type cytochrome [K00404; EC 7.1.1.9]
ccoN2 (PA1557): cbb3-type cytochrome [K00404; EC 7.1.1.9]
PA1856: cbb3-type cytochrome [K00404; EC 7.1.1.9]
PA4133: cbb3-type cytochrome [K00404; EC 7.1.1.9]
ccoO1 (PA1553): cbb3-type cytochrome [K00405]
ccoO2 (PA1556): cbb3-type cytochrome [K00405]
ccoP1 (PA1552): cytochrome [K00406]
ccoP2 (PA1555): cytochrome [K00406]
ccoQ1 (PA1552.1): cytochrome [K00407]
ccoQ2 (PA1555.1): cytochrome [K00407]
PA4431: iron-sulfur protein [K00411; EC 7.1.1.8]
PA4430: cytochrome b [K00412]
PA4429: cytochrome C1 [K00413]
desA (PA0286): delta-9 fatty acid desaturase DesA [K00507; EC 1.14.19.1]
atpB (PA5560): ATP synthase subunit [K02108]
atpF (PA5558): ATP synthase subunit [K02109]
atpE (PA5559): ATP synthase subunit [K02110]
atpA (PA5556): ATP synthase subunit alpha [K02111; EC 7.1.2.2, 7.2.2.1]
atpD (PA5554): ATP synthase subunit beta [K02112; EC 7.1.2.2, 7.2.2.1]
atpH (PA5557): ATP synthase subunit delta [K02113]
atpC (PA5553): ATP synthase subunit epsilon [K02114]
atpG (PA5555): ATP synthase subunit gamma [K02115]
PA0107: cytochrome [K02258]
coxA (PA0106): cytochrome [K02274; EC 7.1.1.9]
coxB (PA0105): cytochrome [K02275; EC 7.1.1.9]
coIII (PA0108): cytochrome [K02276; EC 7.1.1.9]
cyoC (PA1319): cytochrome o ubiquinol oxidase subunit III [K02299]
cyoD (PA1320): cytochrome o ubiquinol oxidase subunit IV [K02300]
waaC (PA5011): heptosyltransferase I [K02841; EC 2.4.99.23]
waaF (PA5012): heptosyltransferase II [K02843; EC 2.4.99.24]
waaG (PA5010): UDP-glucose:(heptosyl) LPS alpha 1,3-glucosyltransferase WaaG [K02844; EC 2.4.1.-]
waaP (PA5009): lipopolysaccharide kinase WaaP [K02848; EC 2.7.1.235]
pbpC (PA2272): penicillin-binding protein 3A [K03587; EC 3.4.16.4]
ftsI (PA4418): penicillin-binding protein 3 [K03587; EC 3.4.16.4]
PA0378: monofunctional biosynthetic peptidoglycan transglycosylase [K03814; EC 2.4.99.28]
vanA (PA4904): vanillate O-demethylase oxygenase [K03862; EC 1.14.13.82]
vanB (PA4905): vanillate O-demethylase [K03863]
PA2691: hypothetical protein [K03885; EC 1.6.5.9]
ndh (PA4538): NADH dehydrogenase [K03885; EC 1.6.5.9]
mrcB (PA4700): penicillin-binding protein 1B [K05365; EC 2.4.99.28, 3.4.16.4]
ponA (PA5045): penicillin-binding protein 1A [K05366; EC 2.4.99.28, 3.4.16.4]
pbpA (PA4003): penicillin-binding protein 2 [K05515; EC 3.4.16.4]
dacC (PA3999): D-ala-D-ala-carboxypeptidase [K07258; EC 3.4.16.4]
PA3047: D-alanyl-D-alanine carboxypeptidase [K07259; EC 3.4.16.4, 3.4.21.-]
nirM (PA0518): cytochrome C-551 [K08738]
pvdA (PA2386): L-ornithine N5-oxygenase [K10531; EC 1.14.13.195, 1.14.13.196]
pqsH (PA2587): 2-heptyl-3-hydroxy-4(1H)-quinolone synthase [K17940; EC 1.14.13.182]
pqsB (PA0997): hypothetical protein [K18001; EC 2.3.1.230]
pqsC (PA0998): hypothetical protein [K18002; EC 2.3.1.230]
pqsD (PA0999): 3-oxoacyl-ACP synthase [K18003; EC 2.3.1.262]
pqsE (PA1000): thioesterase PqsE [K20257; EC 3.1.2.32]
pchP (PA5292): phosphorylcholine phosphatase [K21830; EC 3.1.3.75]
desB (PA4888): acyl-CoA desaturase [K22769; EC 1.14.19.-]
PA4889: oxidoreductase [K22770]
PA3911: hypothetical protein [K24843]
PA0318: oxaloacetate tautomerase [K29029; EC 5.3.2.2]

Name of this pathway: Metabolic pathways - Pseudomonas aeruginosa PAO1
KEGG pathway pae01100

[Modules complete in this genome]
Valine/isoleucine biosynthesis, pyruvate => valine / 2-oxobutanoate => isoleucine (M00019)
Serine biosynthesis, glycerate-3P => serine (M00020)
Cysteine biosynthesis, serine => cysteine (M00021)
Tryptophan biosynthesis, chorismate => tryptophan (M00023)
Phenylalanine biosynthesis, chorismate => phenylpyruvate => phenylalanine (M00024)
Riboflavin biosynthesis, plants and bacteria, GTP => riboflavin/FMN/FAD (M00125)
Tetrahydrofolate biosynthesis, GTP => THF (M00126)
Histidine biosynthesis, PRPP => histidine (M00026)
Ornithine biosynthesis, glutamate => ornithine (M00028)
Pyrimidine degradation, uracil => beta-alanine, thymine => 3-aminoisobutanoate (M00046)
De novo purine biosynthesis, PRPP + glutamine => IMP (M00048)
Adenine ribonucleotide biosynthesis, IMP => ADP,ATP (M00049)
Guanine ribonucleotide biosynthesis, IMP => GDP,GTP (M00050)
Pyrimidine ribonucleotide biosynthesis, UMP => UDP/UTP,CDP/CTP (M00052)
Cytochrome c oxidase, cbb3-type (M00156)
Deoxyribonucleotide biosynthesis, ADP/GDP/CDP/UDP => dATP/dGTP/dCTP/dUTP (M00053)
Methionine salvage pathway (M00034)
Leucine degradation, leucine => acetoacetate + acetyl-CoA (M00036)
beta-Oxidation, acyl-CoA synthesis (M00086)
GABA biosynthesis, eukaryotes, putrescine => GABA (M00135)
CMP-KDO biosynthesis, ribulose-5P => CMP-KDO (M00063)
ADP-LDmanHep biosynthesis, sedoheptulose-7P => ADP-LDmanHep (M00064)
Cysteine biosynthesis, homocysteine + serine => cysteine (M00338)
Tyrosine degradation, tyrosine => homogentisate (M00044)
Histidine degradation, histidine => N-formiminoglutamate => glutamate (M00045)
NADH:quinone oxidoreductase, prokaryotes (M00144)
Succinate dehydrogenase, prokaryotes (M00149)
Citrate cycle, first carbon oxidation, oxaloacetate => 2-oxoglutarate (M00010)
Citrate cycle, second carbon oxidation, 2-oxoglutarate => oxaloacetate (M00011)
Glycolysis, core module involving three-carbon compounds (M00002)
Gluconeogenesis, oxaloacetate => fructose-6P (M00003)
PRPP biosynthesis, ribose-5P => PRPP (M00005)
NAD biosynthesis, aspartate => quinolinate => NAD (M00115)
Ubiquinone biosynthesis, prokaryotes, chorismate (+ polyprenyl-PP) => ubiquinol (M00117)
Glutathione biosynthesis, glutamate => glutathione (M00118)
Pantothenate biosynthesis, valine/L-aspartate => pantothenate (M00119)
Pentose phosphate pathway, non-oxidative phase, fructose-6P => ribose-5P (M00007)
Entner-Doudoroff pathway, glucose-6P => glyceraldehyde-3P + pyruvate (M00008)
Citrate cycle (TCA cycle, Krebs cycle) (M00009)
Proline biosynthesis, glutamate => proline (M00015)
Lysine biosynthesis, succinyl-DAP pathway, aspartate => lysine (M00016)
Threonine biosynthesis, aspartate => homoserine => threonine (M00018)
Coenzyme A biosynthesis, pantothenate => CoA (M00120)
Heme biosynthesis, plants and bacteria, glutamate => heme (M00121)
Cobalamin biosynthesis, cobyrinate a,c-diamide => cobalamin (M00122)
Biotin biosynthesis, pimeloyl-ACP/CoA => biotin (M00123)
Pyridoxal phosphate biosynthesis, erythrose-4P => pyridoxal-P (M00124)
Assimilatory sulfate reduction, sulfate => H2S (M00176)
Denitrification, nitrate => nitrogen (M00529)
Homoprotocatechuate degradation, homoprotocatechuate => 2-oxohept-3-enedioate (M00533)
Cytochrome bc1 complex respiratory unit (M00151)
Cytochrome c oxidase, prokaryotes (M00155)
UDP-Glc biosynthesis, Glc => UDP-Glc (M00549)
Betaine biosynthesis, choline => betaine (M00555)
Glycine cleavage system (M00621)
Und-P-alpha-L-Ara4N biosynthesis, UDP-Glc => UDP-L-Ara4FN => Und-P-alpha-L-Ara4N (M00761)
Cytochrome o ubiquinol oxidase (M00417)
Assimilatory nitrate reduction, nitrate => ammonia (M00531)
Dissimilatory nitrate reduction, nitrate => ammonia (M00530)
Benzoate degradation, benzoate => catechol / methylbenzoate => methylcatechol (M00551)
Anthranilate degradation, anthranilate => catechol (M00637)
Catechol ortho-cleavage, catechol => 3-oxoadipate (M00568)
Isoleucine biosynthesis, threonine => 2-oxobutanoate => isoleucine (M00570)
Pimeloyl-ACP biosynthesis, BioC-BioH pathway, malonyl-ACP => pimeloyl-ACP (M00572)
F-type ATPase, prokaryotes and chloroplasts (M00157)
Phosphate acetyltransferase-acetate kinase pathway, acetyl-CoA => acetate (M00579)
Leucine biosynthesis, 2-oxoisovalerate => 2-oxoisocaproate (M00432)
Fatty acid biosynthesis, initiation (M00082)
Fatty acid biosynthesis, elongation (M00083)
Pyruvate oxidation, pyruvate => acetyl-CoA (M00307)
beta-Oxidation (M00087)
Phosphatidylethanolamine (PE) biosynthesis, PA => PS => PE (M00093)
Arginine biosynthesis, ornithine => arginine (M00844)
Siroheme biosynthesis, glutamyl-tRNA => siroheme (M00846)
dTDP-L-Rha biosynthesis, Glc-1P => dTDP-L-Rha (M00793)
Pyocyanine biosynthesis, chorismate => pyocyanine (M00835)
Arginine succinyltransferase pathway, arginine => glutamate (M00879)
Lipoic acid biosynthesis, plants and bacteria, octanoyl-ACP => dihydrolipoyl-E2/H (M00881)
Molybdenum cofactor biosynthesis, GTP => molybdenum cofactor (M00880)
Pyrimidine deoxyribonucleotide biosynthesis, UDP => dTTP (M00938)
Betaine degradation, bacteria, betaine => pyruvate (M00975)
D-Arginine racemization, D-arginine => L-arginine (M00947)
Proline degradation, proline => glutamate (M00970)
Guanine ribonucleotide degradation, GMP => Urate (M00959)
UDP-GlcNAc biosynthesis, prokaryotes, Fru-6P => UDP-GlcNAc (M00909)
Adenine ribonucleotide degradation, AMP => Urate (M00958)
Ubiquinone biosynthesis, O2-independent, prokaryotes, chorismate (+ polyprenyl-PP) => ubiquinol (M00989)
UDP-MurNAc biosynthesis, Fru-6P => UDP-MurNAc (M00995)
PQS (Pseudomonas quinolone signal) biosynthesis, anthranilate (+ octanoyl-CoA) => HHQ => PQS (M01065)
UDP-D-FucNAc biosynthesis, UDP-GlcNAc => UDP-D-FucNAc (M01032)
PreQ1 biosynthesis, GTP => 7-Aminomethyl-7-deazaguanine (M00988)
UDP-ManNAc3NAcA biosynthesis, UDP-GlcNAc => UDP-ManNAc3NAcA (M01035)
UDP-MurNAc biosynthesis, anhMurNAc => UDP-MurNAc (M00996)
Methylcitrate cycle (M00982)
GDP-Man biosynthesis, Fru-6P => GDP-Man (M01000)
GDP-D-Rha biosynthesis, GDP-Man => GDP-D-Rha (M01018)

[Related pathways]
Glycolysis / Gluconeogenesis; Citrate cycle (TCA cycle); Pentose phosphate pathway; Pentose and glucuronate interconversions; Fructose and mannose metabolism; Galactose metabolism; Ascorbate and aldarate metabolism; Fatty acid biosynthesis; Fatty acid degradation; Ubiquinone and other terpenoid-quinone biosynthesis; Oxidative phosphorylation; Arginine biosynthesis; Purine metabolism; Pyrimidine metabolism; Alanine, aspartate and glutamate metabolism; Glycine, serine and threonine metabolism; Monobactam biosynthesis; Cysteine and methionine metabolism; Valine, leucine and isoleucine degradation; Valine, leucine and isoleucine biosynthesis; Lysine biosynthesis; Lysine degradation; Arginine and proline metabolism; Carbapenem biosynthesis; Histidine metabolism; Tyrosine metabolism; Phenylalanine metabolism; Chlorocyclohexane and chlorobenzene degradation; Benzoate degradation; Fluorobenzoate degradation; Tryptophan metabolism; Phenylalanine, tyrosine and tryptophan biosynthesis; Novobiocin biosynthesis; Phenazine biosynthesis; beta-Alanine metabolism; Taurine and hypotaurine metabolism; Phosphonate and phosphinate metabolism; Selenocompound metabolism; Cyanoamino acid metabolism; D-Amino acid metabolism; Glutathione metabolism; Starch and sucrose metabolism; Amino sugar and nucleotide sugar metabolism; Streptomycin biosynthesis; Polyketide sugar unit biosynthesis; Acarbose and validamycin biosynthesis; Lipopolysaccharide biosynthesis; O-Antigen nucleotide sugar biosynthesis; Exopolysaccharide biosynthesis; Peptidoglycan biosynthesis; Teichoic acid biosynthesis; Glycerolipid metabolism; Inositol phosphate metabolism; Glycerophospholipid metabolism; Ether lipid metabolism; alpha-Linolenic acid metabolism; Sphingolipid metabolism; Pyruvate metabolism; Xylene degradation; Toluene degradation; Chloroalkane and chloroalkene degradation; Naphthalene degradation; Aminobenzoate degradation; Glyoxylate and dicarboxylate metabolism; Nitrotoluene degradation; Propanoate metabolism; Styrene degradation; Butanoate metabolism; C5-Branched dibasic acid metabolism; One carbon pool by folate; Methane metabolism; Carbon fixation by Calvin cycle; Other carbon fixation pathways; Thiamine metabolism; Riboflavin metabolism; Vitamin B6 metabolism; Nicotinate and nicotinamide metabolism; Pantothenate and CoA biosynthesis; Biotin metabolism; Lipoic acid metabolism; Folate biosynthesis; Atrazine degradation; Porphyrin metabolism; Terpenoid backbone biosynthesis; Limonene degradation; Pinene, camphor and geraniol degradation; Nitrogen metabolism; Sulfur metabolism; Caprolactam degradation; Degradation of flavonoids; Biosynthesis of various other secondary metabolites; Biosynthesis of various plant secondary metabolites; Biosynthesis of unsaturated fatty acids; Biosynthesis of siderophore group nonribosomal peptides
